Lactobacillus plantarum strain RI-140 (Tjmoutinho/Lactobacillus): Valine, leucine and isoleucine degradation
Organism: Lactiplantibacillus plantarum
3 reactions and 1 gene.
The model file names no subsystems; reactions are grouped by the subsystem or pathway that their identifiers have in BiGG, VMH, KEGG or MetaCyc, so a group may be only a fragment of its pathway.

- 2-Oxoglutarate + L-Isoleucine <-> L-Glutamate + 3MOP in the cytosol. L-Isoleucine:2-oxoglutarate aminotransferase (EC 2.6.1.42), encoded by 1590_._369_._peg_._2498.
- 2-Oxoglutarate + L-Valine <-> L-Glutamate + 3-Methyl-2-oxobutanoate in the cytosol. L-Valine:2-oxoglutarate aminotransferase (EC 2.6.1.42, 2.6.1.6), encoded by 1590_._369_._peg_._2498.
- 2-Oxoglutarate + L-Leucine <-> L-Glutamate + 4MOP in the cytosol. L-Leucine:2-oxoglutarate aminotransferase (EC 2.6.1.42, 2.6.1.6, 2.6.1.67), encoded by 1590_._369_._peg_._2498.